Path2Models BMID000000141298: Glyoxylate and dicarboxylate metabolism
Organism: Prochlorococcus marinus (strain MIT 9215)
14 reactions and 14 genes.
The model assigns no subsystems; reactions are grouped by the KEGG pathway of their KEGG reaction, so a group may be only a fragment of its pathway. Arrows are two-way because the pipeline did not curate directions.

1. isocitrate hydro-lyase (cis-aconitate-forming), EC 4.2.1.3
   H2O + cis-aconitate(3-) ⇌ isocitrate(3-)  (intracellular)
   Genes: P9215_19731

2. citrate hydro-lyase (cis-aconitate-forming), EC 4.2.1.3, 4.2.1.4
   H2O + cis-aconitate(3-) ⇌ citrate  (intracellular)
   Genes: P9215_19731

3. acetyl-CoA:oxaloacetate C-acetyltransferase (thioester-hydrolysing), EC 2.3.3.1, 2.3.3.3, 4.1.3.7
   H2O + acetyl-CoA(4-) + oxaloacetate ⇌ H(+) + CoA + citrate  (intracellular)
   Genes: P9215_01791

4. L-Glutamate:ammonia ligase (ADP-forming), EC 6.3.1.2
   H(+) + L-glutamine zwitterion + ADP + phosphate ⇌ NH4(+) + ATP + L-glutamate  (intracellular)
   Genes: P9215_09701

5. Glycine:2-oxoglutarate aminotransferase, EC 2.6.1.4, 2.6.1.44
   2-oxoglutarate + glycine ⇌ glyoxylate + L-glutamate  (intracellular)
   Genes: P9215_09711

6. L-glutamate:ferredoxin oxidoreductase (transaminating), EC 1.4.7.1
   2 H(+) + 2 reduced ferredoxin + 2-oxoglutarate + L-glutamine zwitterion ⇌ 2 oxidized ferredoxin + 2 L-glutamate  (intracellular)
   Genes: P9215_17801

7. L-Serine:glyoxylate aminotransferase, EC 2.6.1.45
   L-serine + glyoxylate ⇌ glycine + 3-hydroxypyruvate  (intracellular)
   Genes: P9215_09711 or P9215_02821

8. 5,10-Methylenetetrahydrofolate:glycine hydroxymethyltransferase, EC 2.1.2.1
   (6R)-5,10-methylenetetrahydrofolate + H2O + glycine ⇌ L-serine + (6S)-5,6,7,8-tetrahydrofolate  (intracellular)
   Genes: P9215_02821 or P9215_19601

9. 10-Formyltetrahydrofolate amidohydrolase, EC 3.5.1.10
   H2O + 10-formyltetrahydrofolate(2-) ⇌ H(+) + formate + (6S)-5,6,7,8-tetrahydrofolate  (intracellular)
   Genes: P9215_19751

10. N-Formyl-L-aspartate amidohydrolase, EC 3.5.1.15, 3.5.1.8
   H2O + N-formyl-L-aspartate(2-) ⇌ formate + L-aspartate(1-)  (intracellular)
   Genes: P9215_02421

11. glycine synthase, EC 1.4.4.2, 1.8.1.4, 2.1.2.10
   glycine + (6S)-5,6,7,8-tetrahydrofolate + NAD(+) ⇌ NADH(2-) + CO(2) + NH4(+) + (6R)-5,10-methylenetetrahydrofolate  (intracellular)
   Genes: P9215_19421 or P9215_19601

12. 4-hydroxy-2-oxoglutarate glyoxylate-lyase (pyruvate-forming), EC 4.1.1.3, 4.1.2.14, 4.1.3.16
   pyruvate + glyoxylate ⇌ 4-hydroxy-2-oxoglutarate(2-)  (intracellular)
   Genes: P9215_02471

13. ATP:(R)-glycerate 3-phosphotransferase, EC 2.7.1.31
   H(+) + 3-phospho-D-glycerate + ADP ⇌ D-glycerate + ATP  (intracellular)
   Genes: P9215_09291

14. D-Ribulose 1,5-bisphosphate oxygenase, EC 4.1.1.-, 4.1.1.39
   2 H(+) + 3-phospho-D-glycerate + 2-phosphonatoglycolate(3-) ⇌ D-ribulose 1,5-bisphosphate(4-) + dioxygen  (intracellular)
   Genes: P9215_06311 or P9215_06321

Genes: P9215_19731, P9215_01791, P9215_09701, P9215_09291, P9215_09711, P9215_02821, P9215_19601, P9215_02421, P9215_02471, P9215_19751, P9215_06311, P9215_06321, P9215_19421, P9215_17801